Transport in Homo sapiens (part 58 of 102)
Subsystem of EC_HMR_wBiomass (SysBioChalmers/EnzymeConstrained_humanModels), a genome-scale metabolic model of Homo sapiens. It holds 22879 reactions.
The model file names no subsystems; reactions are grouped by the subsystem or pathway that their identifiers have in BiGG, VMH, KEGG or MetaCyc, so a group may be only a fragment of its pathway.

13193. (No1) (HMR_7360No1)
   0.000534188 prot_Q9GZS9 [peroxisome] + pmet_HMR_7360 [Golgi apparatus] → keratan sulfate I biosynthesis, precursor 26 [Golgi apparatus] + PAP [Golgi apparatus]

13194. (No2) (HMR_7360No2)
   0.000534188 prot_Q8NCG5 [peroxisome] + pmet_HMR_7360 [Golgi apparatus] → keratan sulfate I biosynthesis, precursor 26 [Golgi apparatus] + PAP [Golgi apparatus]

13195. (No3) (HMR_7360No3)
   0.000534188 prot_Q9Y4C5 [peroxisome] + pmet_HMR_7360 [Golgi apparatus] → keratan sulfate I biosynthesis, precursor 26 [Golgi apparatus] + PAP [Golgi apparatus]

13196. (No4) (HMR_7360No4)
   0.000534188 prot_Q9GZX3 [peroxisome] + pmet_HMR_7360 [Golgi apparatus] → keratan sulfate I biosynthesis, precursor 26 [Golgi apparatus] + PAP [Golgi apparatus]

13197. (No1) (HMR_7361No1)
   5.46162e-08 prot_P15291 [peroxisome] + pmet_HMR_7361 [Golgi apparatus] → keratan sulfate I biosynthesis, precursor 27 [Golgi apparatus] + UDP [Golgi apparatus]

13198. (No2) (HMR_7361No2)
   5.46162e-08 prot_O60909 [peroxisome] + pmet_HMR_7361 [Golgi apparatus] → keratan sulfate I biosynthesis, precursor 27 [Golgi apparatus] + UDP [Golgi apparatus]

13199. (No3) (HMR_7361No3)
   5.46162e-08 prot_O43286 [peroxisome] + pmet_HMR_7361 [Golgi apparatus] → keratan sulfate I biosynthesis, precursor 27 [Golgi apparatus] + UDP [Golgi apparatus]

13200. (No4) (HMR_7361No4)
   5.46162e-08 prot_O60512 [peroxisome] + pmet_HMR_7361 [Golgi apparatus] → keratan sulfate I biosynthesis, precursor 27 [Golgi apparatus] + UDP [Golgi apparatus]

13201. (No1) (HMR_7362No1)
   0.000298686 prot_Q8NFL0 [peroxisome] + pmet_HMR_7362 [Golgi apparatus] → keratan sulfate I biosynthesis, precursor 28 [Golgi apparatus] + UDP [Golgi apparatus]

13202. (No2) (HMR_7362No2)
   0.136166 prot_Q9NY97 [peroxisome] + pmet_HMR_7362 [Golgi apparatus] → keratan sulfate I biosynthesis, precursor 28 [Golgi apparatus] + UDP [Golgi apparatus]

13203. (No3) (HMR_7362No3)
   0.000298686 prot_O43505 [peroxisome] + pmet_HMR_7362 [Golgi apparatus] → keratan sulfate I biosynthesis, precursor 28 [Golgi apparatus] + UDP [Golgi apparatus]

13204. (No4) (HMR_7362No4)
   0.000298686 prot_Q67FW5 [peroxisome] + pmet_HMR_7362 [Golgi apparatus] → keratan sulfate I biosynthesis, precursor 28 [Golgi apparatus] + UDP [Golgi apparatus]

13205. (No5) (HMR_7362No5)
   0.136166 prot_Q9C0J1 [peroxisome] + pmet_HMR_7362 [Golgi apparatus] → keratan sulfate I biosynthesis, precursor 28 [Golgi apparatus] + UDP [Golgi apparatus]

13206. (No6) (HMR_7362No6)
   6.29786 prot_Q9Y2A9 [peroxisome] + pmet_HMR_7362 [Golgi apparatus] → keratan sulfate I biosynthesis, precursor 28 [Golgi apparatus] + UDP [Golgi apparatus]

13207. (No1) (HMR_7363No1)
   0.000534188 prot_Q9GZS9 [peroxisome] + pmet_HMR_7363 [Golgi apparatus] → keratan sulfate I biosynthesis, precursor 29 [Golgi apparatus] + PAP [Golgi apparatus]

13208. (No2) (HMR_7363No2)
   0.000534188 prot_Q8NCG5 [peroxisome] + pmet_HMR_7363 [Golgi apparatus] → keratan sulfate I biosynthesis, precursor 29 [Golgi apparatus] + PAP [Golgi apparatus]

13209. (No3) (HMR_7363No3)
   0.000534188 prot_Q9Y4C5 [peroxisome] + pmet_HMR_7363 [Golgi apparatus] → keratan sulfate I biosynthesis, precursor 29 [Golgi apparatus] + PAP [Golgi apparatus]

13210. (No4) (HMR_7363No4)
   0.000534188 prot_Q9GZX3 [peroxisome] + pmet_HMR_7363 [Golgi apparatus] → keratan sulfate I biosynthesis, precursor 29 [Golgi apparatus] + PAP [Golgi apparatus]

13211. (No1) (HMR_7364No1)
   5.46162e-08 prot_P15291 [peroxisome] + pmet_HMR_7364 [Golgi apparatus] → keratan sulfate I biosynthesis, precursor 30 [Golgi apparatus] + UDP [Golgi apparatus]

13212. (No2) (HMR_7364No2)
   5.46162e-08 prot_O60909 [peroxisome] + pmet_HMR_7364 [Golgi apparatus] → keratan sulfate I biosynthesis, precursor 30 [Golgi apparatus] + UDP [Golgi apparatus]

13213. (No3) (HMR_7364No3)
   5.46162e-08 prot_O43286 [peroxisome] + pmet_HMR_7364 [Golgi apparatus] → keratan sulfate I biosynthesis, precursor 30 [Golgi apparatus] + UDP [Golgi apparatus]

13214. (No4) (HMR_7364No4)
   5.46162e-08 prot_O60512 [peroxisome] + pmet_HMR_7364 [Golgi apparatus] → keratan sulfate I biosynthesis, precursor 30 [Golgi apparatus] + UDP [Golgi apparatus]

13215. (No1) (HMR_7365No1)
   0.000298686 prot_Q8NFL0 [peroxisome] + pmet_HMR_7365 [Golgi apparatus] → keratan sulfate I biosynthesis, precursor 31 [Golgi apparatus] + UDP [Golgi apparatus]

13216. (No2) (HMR_7365No2)
   0.136166 prot_Q9NY97 [peroxisome] + pmet_HMR_7365 [Golgi apparatus] → keratan sulfate I biosynthesis, precursor 31 [Golgi apparatus] + UDP [Golgi apparatus]

13217. (No3) (HMR_7365No3)
   0.000298686 prot_O43505 [peroxisome] + pmet_HMR_7365 [Golgi apparatus] → keratan sulfate I biosynthesis, precursor 31 [Golgi apparatus] + UDP [Golgi apparatus]

13218. (No4) (HMR_7365No4)
   0.000298686 prot_Q67FW5 [peroxisome] + pmet_HMR_7365 [Golgi apparatus] → keratan sulfate I biosynthesis, precursor 31 [Golgi apparatus] + UDP [Golgi apparatus]

13219. (No5) (HMR_7365No5)
   0.136166 prot_Q9C0J1 [peroxisome] + pmet_HMR_7365 [Golgi apparatus] → keratan sulfate I biosynthesis, precursor 31 [Golgi apparatus] + UDP [Golgi apparatus]

13220. (No6) (HMR_7365No6)
   6.29786 prot_Q9Y2A9 [peroxisome] + pmet_HMR_7365 [Golgi apparatus] → keratan sulfate I biosynthesis, precursor 31 [Golgi apparatus] + UDP [Golgi apparatus]

13221. (No1) (HMR_7366No1)
   0.000534188 prot_Q9GZS9 [peroxisome] + pmet_HMR_7366 [Golgi apparatus] → keratan sulfate I biosynthesis, precursor 32 [Golgi apparatus] + PAP [Golgi apparatus]

13222. (No2) (HMR_7366No2)
   0.000534188 prot_Q8NCG5 [peroxisome] + pmet_HMR_7366 [Golgi apparatus] → keratan sulfate I biosynthesis, precursor 32 [Golgi apparatus] + PAP [Golgi apparatus]

13223. (No3) (HMR_7366No3)
   0.000534188 prot_Q9Y4C5 [peroxisome] + pmet_HMR_7366 [Golgi apparatus] → keratan sulfate I biosynthesis, precursor 32 [Golgi apparatus] + PAP [Golgi apparatus]

13224. (No4) (HMR_7366No4)
   0.000534188 prot_Q9GZX3 [peroxisome] + pmet_HMR_7366 [Golgi apparatus] → keratan sulfate I biosynthesis, precursor 32 [Golgi apparatus] + PAP [Golgi apparatus]

13225. (No1) (HMR_7367No1)
   5.46162e-08 prot_P15291 [peroxisome] + pmet_HMR_7367 [Golgi apparatus] → keratan sulfate I biosynthesis, precursor 33 [Golgi apparatus] + UDP [Golgi apparatus]

13226. (No2) (HMR_7367No2)
   5.46162e-08 prot_O60909 [peroxisome] + pmet_HMR_7367 [Golgi apparatus] → keratan sulfate I biosynthesis, precursor 33 [Golgi apparatus] + UDP [Golgi apparatus]

13227. (No3) (HMR_7367No3)
   5.46162e-08 prot_O43286 [peroxisome] + pmet_HMR_7367 [Golgi apparatus] → keratan sulfate I biosynthesis, precursor 33 [Golgi apparatus] + UDP [Golgi apparatus]

13228. (No4) (HMR_7367No4)
   5.46162e-08 prot_O60512 [peroxisome] + pmet_HMR_7367 [Golgi apparatus] → keratan sulfate I biosynthesis, precursor 33 [Golgi apparatus] + UDP [Golgi apparatus]

13229. (No1) (HMR_7368No1)
   0.000298686 prot_Q8NFL0 [peroxisome] + pmet_HMR_7368 [Golgi apparatus] → keratan sulfate I biosynthesis, precursor 34 [Golgi apparatus] + UDP [Golgi apparatus]

13230. (No2) (HMR_7368No2)
   0.136166 prot_Q9NY97 [peroxisome] + pmet_HMR_7368 [Golgi apparatus] → keratan sulfate I biosynthesis, precursor 34 [Golgi apparatus] + UDP [Golgi apparatus]

13231. (No3) (HMR_7368No3)
   0.000298686 prot_O43505 [peroxisome] + pmet_HMR_7368 [Golgi apparatus] → keratan sulfate I biosynthesis, precursor 34 [Golgi apparatus] + UDP [Golgi apparatus]

13232. (No4) (HMR_7368No4)
   0.000298686 prot_Q67FW5 [peroxisome] + pmet_HMR_7368 [Golgi apparatus] → keratan sulfate I biosynthesis, precursor 34 [Golgi apparatus] + UDP [Golgi apparatus]

13233. (No5) (HMR_7368No5)
   0.136166 prot_Q9C0J1 [peroxisome] + pmet_HMR_7368 [Golgi apparatus] → keratan sulfate I biosynthesis, precursor 34 [Golgi apparatus] + UDP [Golgi apparatus]

13234. (No6) (HMR_7368No6)
   6.29786 prot_Q9Y2A9 [peroxisome] + pmet_HMR_7368 [Golgi apparatus] → keratan sulfate I biosynthesis, precursor 34 [Golgi apparatus] + UDP [Golgi apparatus]

13235. (No1) (HMR_7369No1)
   0.000534188 prot_Q9GZS9 [peroxisome] + pmet_HMR_7369 [Golgi apparatus] → keratan sulfate I biosynthesis, precursor 35 [Golgi apparatus] + PAP [Golgi apparatus]

13236. (No2) (HMR_7369No2)
   0.000534188 prot_Q8NCG5 [peroxisome] + pmet_HMR_7369 [Golgi apparatus] → keratan sulfate I biosynthesis, precursor 35 [Golgi apparatus] + PAP [Golgi apparatus]

13237. (No3) (HMR_7369No3)
   0.000534188 prot_Q9Y4C5 [peroxisome] + pmet_HMR_7369 [Golgi apparatus] → keratan sulfate I biosynthesis, precursor 35 [Golgi apparatus] + PAP [Golgi apparatus]

13238. (No4) (HMR_7369No4)
   0.000534188 prot_Q9GZX3 [peroxisome] + pmet_HMR_7369 [Golgi apparatus] → keratan sulfate I biosynthesis, precursor 35 [Golgi apparatus] + PAP [Golgi apparatus]

13239. (No1) (HMR_7370No1)
   5.46162e-08 prot_P15291 [peroxisome] + pmet_HMR_7370 [Golgi apparatus] → keratan sulfate I biosynthesis, precursor 36 [Golgi apparatus] + UDP [Golgi apparatus]

13240. (No2) (HMR_7370No2)
   5.46162e-08 prot_O60909 [peroxisome] + pmet_HMR_7370 [Golgi apparatus] → keratan sulfate I biosynthesis, precursor 36 [Golgi apparatus] + UDP [Golgi apparatus]

13241. (No3) (HMR_7370No3)
   5.46162e-08 prot_O43286 [peroxisome] + pmet_HMR_7370 [Golgi apparatus] → keratan sulfate I biosynthesis, precursor 36 [Golgi apparatus] + UDP [Golgi apparatus]

13242. (No4) (HMR_7370No4)
   5.46162e-08 prot_O60512 [peroxisome] + pmet_HMR_7370 [Golgi apparatus] → keratan sulfate I biosynthesis, precursor 36 [Golgi apparatus] + UDP [Golgi apparatus]

13243. (No1) (HMR_7371No1)
   403.063 prot_Q7LGC8 [peroxisome] + pmet_HMR_7371 [Golgi apparatus] → keratan sulfate I [Golgi apparatus] + PAP [Golgi apparatus]

13244. (No2) (HMR_7371No2)
   403.063 prot_Q9NS84 [peroxisome] + pmet_HMR_7371 [Golgi apparatus] → keratan sulfate I [Golgi apparatus] + PAP [Golgi apparatus]

13245. (No3) (HMR_7371No3)
   pmet_HMR_7371 [Golgi apparatus] + 0.000534188 prot_O43916 [peroxisome] → keratan sulfate I [Golgi apparatus] + PAP [Golgi apparatus]

13246. (No1) (HMR_7442No1)
   8.68056e-06 prot_Q11201 [peroxisome] + pmet_HMR_7442 [Golgi apparatus] → CMP [Golgi apparatus] + keratan sulfate II biosynthesis, precursor 1 [Golgi apparatus]

13247. (No2) (HMR_7442No2)
   8.68056e-06 prot_Q11206 [peroxisome] + pmet_HMR_7442 [Golgi apparatus] → CMP [Golgi apparatus] + keratan sulfate II biosynthesis, precursor 1 [Golgi apparatus]

13248. (No3) (HMR_7442No3)
   8.68056e-06 prot_Q16842 [peroxisome] + pmet_HMR_7442 [Golgi apparatus] → CMP [Golgi apparatus] + keratan sulfate II biosynthesis, precursor 1 [Golgi apparatus]

13249. (No1) (HMR_7443No1)
   5.46162e-08 prot_P15291 [peroxisome] + pmet_HMR_7443 [Golgi apparatus] → keratan sulfate II biosynthesis, precursor 2 [Golgi apparatus] + UDP [Golgi apparatus]

13250. (No2) (HMR_7443No2)
   5.46162e-08 prot_O60909 [peroxisome] + pmet_HMR_7443 [Golgi apparatus] → keratan sulfate II biosynthesis, precursor 2 [Golgi apparatus] + UDP [Golgi apparatus]

13251. (No3) (HMR_7443No3)
   5.46162e-08 prot_O43286 [peroxisome] + pmet_HMR_7443 [Golgi apparatus] → keratan sulfate II biosynthesis, precursor 2 [Golgi apparatus] + UDP [Golgi apparatus]

13252. (No4) (HMR_7443No4)
   5.46162e-08 prot_O60512 [peroxisome] + pmet_HMR_7443 [Golgi apparatus] → keratan sulfate II biosynthesis, precursor 2 [Golgi apparatus] + UDP [Golgi apparatus]

13253. (No1) (HMR_7444No1)
   0.000298686 prot_Q8NFL0 [peroxisome] + pmet_HMR_7444 [Golgi apparatus] → keratan sulfate II biosynthesis, precursor 3 [Golgi apparatus] + UDP [Golgi apparatus]

13254. (No2) (HMR_7444No2)
   0.136166 prot_Q9NY97 [peroxisome] + pmet_HMR_7444 [Golgi apparatus] → keratan sulfate II biosynthesis, precursor 3 [Golgi apparatus] + UDP [Golgi apparatus]

13255. (No3) (HMR_7444No3)
   0.000298686 prot_O43505 [peroxisome] + pmet_HMR_7444 [Golgi apparatus] → keratan sulfate II biosynthesis, precursor 3 [Golgi apparatus] + UDP [Golgi apparatus]

13256. (No4) (HMR_7444No4)
   0.000298686 prot_Q67FW5 [peroxisome] + pmet_HMR_7444 [Golgi apparatus] → keratan sulfate II biosynthesis, precursor 3 [Golgi apparatus] + UDP [Golgi apparatus]

13257. (No5) (HMR_7444No5)
   0.136166 prot_Q9C0J1 [peroxisome] + pmet_HMR_7444 [Golgi apparatus] → keratan sulfate II biosynthesis, precursor 3 [Golgi apparatus] + UDP [Golgi apparatus]

13258. (No6) (HMR_7444No6)
   6.29786 prot_Q9Y2A9 [peroxisome] + pmet_HMR_7444 [Golgi apparatus] → keratan sulfate II biosynthesis, precursor 3 [Golgi apparatus] + UDP [Golgi apparatus]

13259. (No1) (HMR_7445No1)
   5.46162e-08 prot_P15291 [peroxisome] + pmet_HMR_7445 [Golgi apparatus] → keratan sulfate II biosynthesis, precursor 4 [Golgi apparatus] + UDP [Golgi apparatus]

13260. (No2) (HMR_7445No2)
   5.46162e-08 prot_O60909 [peroxisome] + pmet_HMR_7445 [Golgi apparatus] → keratan sulfate II biosynthesis, precursor 4 [Golgi apparatus] + UDP [Golgi apparatus]

13261. (No3) (HMR_7445No3)
   5.46162e-08 prot_O43286 [peroxisome] + pmet_HMR_7445 [Golgi apparatus] → keratan sulfate II biosynthesis, precursor 4 [Golgi apparatus] + UDP [Golgi apparatus]

13262. (No4) (HMR_7445No4)
   5.46162e-08 prot_O60512 [peroxisome] + pmet_HMR_7445 [Golgi apparatus] → keratan sulfate II biosynthesis, precursor 4 [Golgi apparatus] + UDP [Golgi apparatus]

13263. (No1) (HMR_7446No1)
   0.000298686 prot_Q8NFL0 [peroxisome] + pmet_HMR_7446 [Golgi apparatus] → keratan sulfate II biosynthesis, precursor 5 [Golgi apparatus] + UDP [Golgi apparatus]

13264. (No2) (HMR_7446No2)
   0.136166 prot_Q9NY97 [peroxisome] + pmet_HMR_7446 [Golgi apparatus] → keratan sulfate II biosynthesis, precursor 5 [Golgi apparatus] + UDP [Golgi apparatus]

13265. (No3) (HMR_7446No3)
   0.000298686 prot_O43505 [peroxisome] + pmet_HMR_7446 [Golgi apparatus] → keratan sulfate II biosynthesis, precursor 5 [Golgi apparatus] + UDP [Golgi apparatus]

13266. (No4) (HMR_7446No4)
   0.000298686 prot_Q67FW5 [peroxisome] + pmet_HMR_7446 [Golgi apparatus] → keratan sulfate II biosynthesis, precursor 5 [Golgi apparatus] + UDP [Golgi apparatus]

13267. (No5) (HMR_7446No5)
   0.136166 prot_Q9C0J1 [peroxisome] + pmet_HMR_7446 [Golgi apparatus] → keratan sulfate II biosynthesis, precursor 5 [Golgi apparatus] + UDP [Golgi apparatus]

13268. (No6) (HMR_7446No6)
   6.29786 prot_Q9Y2A9 [peroxisome] + pmet_HMR_7446 [Golgi apparatus] → keratan sulfate II biosynthesis, precursor 5 [Golgi apparatus] + UDP [Golgi apparatus]

13269. (No1) (HMR_7447No1)
   0.000534188 prot_Q9GZS9 [peroxisome] + pmet_HMR_7447 [Golgi apparatus] → keratan sulfate II biosynthesis, precursor 6 [Golgi apparatus] + PAP [Golgi apparatus]

13270. (No2) (HMR_7447No2)
   0.000534188 prot_Q8NCG5 [peroxisome] + pmet_HMR_7447 [Golgi apparatus] → keratan sulfate II biosynthesis, precursor 6 [Golgi apparatus] + PAP [Golgi apparatus]

13271. (No3) (HMR_7447No3)
   0.000534188 prot_Q9Y4C5 [peroxisome] + pmet_HMR_7447 [Golgi apparatus] → keratan sulfate II biosynthesis, precursor 6 [Golgi apparatus] + PAP [Golgi apparatus]

13272. (No4) (HMR_7447No4)
   0.000534188 prot_Q9GZX3 [peroxisome] + pmet_HMR_7447 [Golgi apparatus] → keratan sulfate II biosynthesis, precursor 6 [Golgi apparatus] + PAP [Golgi apparatus]

13273. (No1) (HMR_7448No1)
   5.46162e-08 prot_P15291 [peroxisome] + pmet_HMR_7448 [Golgi apparatus] → keratan sulfate II biosynthesis, precursor 7 [Golgi apparatus] + UDP [Golgi apparatus]

13274. (No2) (HMR_7448No2)
   5.46162e-08 prot_O60909 [peroxisome] + pmet_HMR_7448 [Golgi apparatus] → keratan sulfate II biosynthesis, precursor 7 [Golgi apparatus] + UDP [Golgi apparatus]

13275. (No3) (HMR_7448No3)
   5.46162e-08 prot_O43286 [peroxisome] + pmet_HMR_7448 [Golgi apparatus] → keratan sulfate II biosynthesis, precursor 7 [Golgi apparatus] + UDP [Golgi apparatus]

13276. (No4) (HMR_7448No4)
   5.46162e-08 prot_O60512 [peroxisome] + pmet_HMR_7448 [Golgi apparatus] → keratan sulfate II biosynthesis, precursor 7 [Golgi apparatus] + UDP [Golgi apparatus]

13277. (No1) (HMR_7449No1)
   0.000298686 prot_Q8NFL0 [peroxisome] + pmet_HMR_7449 [Golgi apparatus] → keratan sulfate II biosynthesis, precursor 8 [Golgi apparatus] + UDP [Golgi apparatus]

13278. (No2) (HMR_7449No2)
   0.136166 prot_Q9NY97 [peroxisome] + pmet_HMR_7449 [Golgi apparatus] → keratan sulfate II biosynthesis, precursor 8 [Golgi apparatus] + UDP [Golgi apparatus]

13279. (No3) (HMR_7449No3)
   0.000298686 prot_O43505 [peroxisome] + pmet_HMR_7449 [Golgi apparatus] → keratan sulfate II biosynthesis, precursor 8 [Golgi apparatus] + UDP [Golgi apparatus]

13280. (No4) (HMR_7449No4)
   0.000298686 prot_Q67FW5 [peroxisome] + pmet_HMR_7449 [Golgi apparatus] → keratan sulfate II biosynthesis, precursor 8 [Golgi apparatus] + UDP [Golgi apparatus]

13281. (No5) (HMR_7449No5)
   0.136166 prot_Q9C0J1 [peroxisome] + pmet_HMR_7449 [Golgi apparatus] → keratan sulfate II biosynthesis, precursor 8 [Golgi apparatus] + UDP [Golgi apparatus]

13282. (No6) (HMR_7449No6)
   6.29786 prot_Q9Y2A9 [peroxisome] + pmet_HMR_7449 [Golgi apparatus] → keratan sulfate II biosynthesis, precursor 8 [Golgi apparatus] + UDP [Golgi apparatus]

13283. (No1) (HMR_7450No1)
   0.000534188 prot_Q9GZS9 [peroxisome] + pmet_HMR_7450 [Golgi apparatus] → keratan sulfate II biosynthesis, precursor 9 [Golgi apparatus] + PAP [Golgi apparatus]

13284. (No2) (HMR_7450No2)
   0.000534188 prot_Q8NCG5 [peroxisome] + pmet_HMR_7450 [Golgi apparatus] → keratan sulfate II biosynthesis, precursor 9 [Golgi apparatus] + PAP [Golgi apparatus]

13285. (No3) (HMR_7450No3)
   0.000534188 prot_Q9Y4C5 [peroxisome] + pmet_HMR_7450 [Golgi apparatus] → keratan sulfate II biosynthesis, precursor 9 [Golgi apparatus] + PAP [Golgi apparatus]

13286. (No4) (HMR_7450No4)
   0.000534188 prot_Q9GZX3 [peroxisome] + pmet_HMR_7450 [Golgi apparatus] → keratan sulfate II biosynthesis, precursor 9 [Golgi apparatus] + PAP [Golgi apparatus]

13287. (No1) (HMR_7451No1)
   5.46162e-08 prot_P15291 [peroxisome] + pmet_HMR_7451 [Golgi apparatus] → keratan sulfate II biosynthesis, precursor 10 [Golgi apparatus] + UDP [Golgi apparatus]

13288. (No2) (HMR_7451No2)
   5.46162e-08 prot_O60909 [peroxisome] + pmet_HMR_7451 [Golgi apparatus] → keratan sulfate II biosynthesis, precursor 10 [Golgi apparatus] + UDP [Golgi apparatus]

13289. (No3) (HMR_7451No3)
   5.46162e-08 prot_O43286 [peroxisome] + pmet_HMR_7451 [Golgi apparatus] → keratan sulfate II biosynthesis, precursor 10 [Golgi apparatus] + UDP [Golgi apparatus]

13290. (No4) (HMR_7451No4)
   5.46162e-08 prot_O60512 [peroxisome] + pmet_HMR_7451 [Golgi apparatus] → keratan sulfate II biosynthesis, precursor 10 [Golgi apparatus] + UDP [Golgi apparatus]

13291. (No1) (HMR_7452No1)
   403.063 prot_Q7LGC8 [peroxisome] + pmet_HMR_7452 [Golgi apparatus] → keratan sulfate II (core 2-linked) [Golgi apparatus] + PAP [Golgi apparatus]

13292. (No2) (HMR_7452No2)
   403.063 prot_Q9NS84 [peroxisome] + pmet_HMR_7452 [Golgi apparatus] → keratan sulfate II (core 2-linked) [Golgi apparatus] + PAP [Golgi apparatus]

13293. (No3) (HMR_7452No3)
   0.000534188 prot_O43916 [peroxisome] + pmet_HMR_7452 [Golgi apparatus] → keratan sulfate II (core 2-linked) [Golgi apparatus] + PAP [Golgi apparatus]

13294. (No1) (HMR_7471No1)
   1.09232e-07 prot_P15291 [peroxisome] + pmet_HMR_7471 [Golgi apparatus] → keratan sulfate II (core 4-linked), biosynthesis, precursor 1 [Golgi apparatus] + 2 UDP [Golgi apparatus]

13295. (No2) (HMR_7471No2)
   1.09232e-07 prot_O60909 [peroxisome] + pmet_HMR_7471 [Golgi apparatus] → keratan sulfate II (core 4-linked), biosynthesis, precursor 1 [Golgi apparatus] + 2 UDP [Golgi apparatus]

13296. (No3) (HMR_7471No3)
   1.09232e-07 prot_O43286 [peroxisome] + pmet_HMR_7471 [Golgi apparatus] → keratan sulfate II (core 4-linked), biosynthesis, precursor 1 [Golgi apparatus] + 2 UDP [Golgi apparatus]

13297. (No4) (HMR_7471No4)
   1.09232e-07 prot_O60512 [peroxisome] + pmet_HMR_7471 [Golgi apparatus] → keratan sulfate II (core 4-linked), biosynthesis, precursor 1 [Golgi apparatus] + 2 UDP [Golgi apparatus]

13298. (No1) (HMR_7472No1)
   8.68056e-06 prot_Q11201 [peroxisome] + pmet_HMR_7472 [Golgi apparatus] → CMP [Golgi apparatus] + keratan sulfate II (core 4-linked), biosynthesis, precursor 2 [Golgi apparatus]

13299. (No2) (HMR_7472No2)
   8.68056e-06 prot_Q11206 [peroxisome] + pmet_HMR_7472 [Golgi apparatus] → CMP [Golgi apparatus] + keratan sulfate II (core 4-linked), biosynthesis, precursor 2 [Golgi apparatus]

13300. (No3) (HMR_7472No3)
   8.68056e-06 prot_Q16842 [peroxisome] + pmet_HMR_7472 [Golgi apparatus] → CMP [Golgi apparatus] + keratan sulfate II (core 4-linked), biosynthesis, precursor 2 [Golgi apparatus]

13301. (No1) (HMR_7473No1)
   0.000298686 prot_Q8NFL0 [peroxisome] + pmet_HMR_7473 [Golgi apparatus] → keratan sulfate II (core 4-linked), biosynthesis, precursor 3 [Golgi apparatus] + UDP [Golgi apparatus]

13302. (No2) (HMR_7473No2)
   0.136166 prot_Q9NY97 [peroxisome] + pmet_HMR_7473 [Golgi apparatus] → keratan sulfate II (core 4-linked), biosynthesis, precursor 3 [Golgi apparatus] + UDP [Golgi apparatus]

13303. (No3) (HMR_7473No3)
   0.000298686 prot_O43505 [peroxisome] + pmet_HMR_7473 [Golgi apparatus] → keratan sulfate II (core 4-linked), biosynthesis, precursor 3 [Golgi apparatus] + UDP [Golgi apparatus]

13304. (No4) (HMR_7473No4)
   0.000298686 prot_Q67FW5 [peroxisome] + pmet_HMR_7473 [Golgi apparatus] → keratan sulfate II (core 4-linked), biosynthesis, precursor 3 [Golgi apparatus] + UDP [Golgi apparatus]

13305. (No5) (HMR_7473No5)
   0.136166 prot_Q9C0J1 [peroxisome] + pmet_HMR_7473 [Golgi apparatus] → keratan sulfate II (core 4-linked), biosynthesis, precursor 3 [Golgi apparatus] + UDP [Golgi apparatus]

13306. (No6) (HMR_7473No6)
   6.29786 prot_Q9Y2A9 [peroxisome] + pmet_HMR_7473 [Golgi apparatus] → keratan sulfate II (core 4-linked), biosynthesis, precursor 3 [Golgi apparatus] + UDP [Golgi apparatus]

13307. (No1) (HMR_7474No1)
   5.46162e-08 prot_P15291 [peroxisome] + pmet_HMR_7474 [Golgi apparatus] → keratan sulfate II (core 4-linked), biosynthesis, precursor 4 [Golgi apparatus] + UDP [Golgi apparatus]

13308. (No2) (HMR_7474No2)
   5.46162e-08 prot_O60909 [peroxisome] + pmet_HMR_7474 [Golgi apparatus] → keratan sulfate II (core 4-linked), biosynthesis, precursor 4 [Golgi apparatus] + UDP [Golgi apparatus]

13309. (No3) (HMR_7474No3)
   5.46162e-08 prot_O43286 [peroxisome] + pmet_HMR_7474 [Golgi apparatus] → keratan sulfate II (core 4-linked), biosynthesis, precursor 4 [Golgi apparatus] + UDP [Golgi apparatus]

13310. (No4) (HMR_7474No4)
   5.46162e-08 prot_O60512 [peroxisome] + pmet_HMR_7474 [Golgi apparatus] → keratan sulfate II (core 4-linked), biosynthesis, precursor 4 [Golgi apparatus] + UDP [Golgi apparatus]

13311. (No1) (HMR_7475No1)
   0.000298686 prot_Q8NFL0 [peroxisome] + pmet_HMR_7475 [Golgi apparatus] → keratan sulfate II (core 4-linked), biosynthesis, precursor 5 [Golgi apparatus] + UDP [Golgi apparatus]

13312. (No2) (HMR_7475No2)
   0.136166 prot_Q9NY97 [peroxisome] + pmet_HMR_7475 [Golgi apparatus] → keratan sulfate II (core 4-linked), biosynthesis, precursor 5 [Golgi apparatus] + UDP [Golgi apparatus]

13313. (No3) (HMR_7475No3)
   0.000298686 prot_O43505 [peroxisome] + pmet_HMR_7475 [Golgi apparatus] → keratan sulfate II (core 4-linked), biosynthesis, precursor 5 [Golgi apparatus] + UDP [Golgi apparatus]

13314. (No4) (HMR_7475No4)
   0.000298686 prot_Q67FW5 [peroxisome] + pmet_HMR_7475 [Golgi apparatus] → keratan sulfate II (core 4-linked), biosynthesis, precursor 5 [Golgi apparatus] + UDP [Golgi apparatus]

13315. (No5) (HMR_7475No5)
   0.136166 prot_Q9C0J1 [peroxisome] + pmet_HMR_7475 [Golgi apparatus] → keratan sulfate II (core 4-linked), biosynthesis, precursor 5 [Golgi apparatus] + UDP [Golgi apparatus]

13316. (No6) (HMR_7475No6)
   6.29786 prot_Q9Y2A9 [peroxisome] + pmet_HMR_7475 [Golgi apparatus] → keratan sulfate II (core 4-linked), biosynthesis, precursor 5 [Golgi apparatus] + UDP [Golgi apparatus]

13317. (No1) (HMR_7476No1)
   0.000534188 prot_Q9GZS9 [peroxisome] + pmet_HMR_7476 [Golgi apparatus] → keratan sulfate II (core 4-linked), biosynthesis, precursor 6 [Golgi apparatus] + PAP [Golgi apparatus]

13318. (No2) (HMR_7476No2)
   0.000534188 prot_Q8NCG5 [peroxisome] + pmet_HMR_7476 [Golgi apparatus] → keratan sulfate II (core 4-linked), biosynthesis, precursor 6 [Golgi apparatus] + PAP [Golgi apparatus]

13319. (No3) (HMR_7476No3)
   0.000534188 prot_Q9Y4C5 [peroxisome] + pmet_HMR_7476 [Golgi apparatus] → keratan sulfate II (core 4-linked), biosynthesis, precursor 6 [Golgi apparatus] + PAP [Golgi apparatus]

13320. (No4) (HMR_7476No4)
   0.000534188 prot_Q9GZX3 [peroxisome] + pmet_HMR_7476 [Golgi apparatus] → keratan sulfate II (core 4-linked), biosynthesis, precursor 6 [Golgi apparatus] + PAP [Golgi apparatus]

13321. (No1) (HMR_7477No1)
   5.46162e-08 prot_P15291 [peroxisome] + pmet_HMR_7477 [Golgi apparatus] → keratan sulfate II (core 4-linked), biosynthesis, precursor 7 [Golgi apparatus] + UDP [Golgi apparatus]

13322. (No2) (HMR_7477No2)
   5.46162e-08 prot_O60909 [peroxisome] + pmet_HMR_7477 [Golgi apparatus] → keratan sulfate II (core 4-linked), biosynthesis, precursor 7 [Golgi apparatus] + UDP [Golgi apparatus]

13323. (No3) (HMR_7477No3)
   5.46162e-08 prot_O43286 [peroxisome] + pmet_HMR_7477 [Golgi apparatus] → keratan sulfate II (core 4-linked), biosynthesis, precursor 7 [Golgi apparatus] + UDP [Golgi apparatus]

13324. (No4) (HMR_7477No4)
   5.46162e-08 prot_O60512 [peroxisome] + pmet_HMR_7477 [Golgi apparatus] → keratan sulfate II (core 4-linked), biosynthesis, precursor 7 [Golgi apparatus] + UDP [Golgi apparatus]

13325. (No1) (HMR_7478No1)
   0.000298686 prot_Q8NFL0 [peroxisome] + pmet_HMR_7478 [Golgi apparatus] → keratan sulfate II (core 4-linked), biosynthesis, precursor 8 [Golgi apparatus] + UDP [Golgi apparatus]

13326. (No2) (HMR_7478No2)
   0.136166 prot_Q9NY97 [peroxisome] + pmet_HMR_7478 [Golgi apparatus] → keratan sulfate II (core 4-linked), biosynthesis, precursor 8 [Golgi apparatus] + UDP [Golgi apparatus]

13327. (No3) (HMR_7478No3)
   0.000298686 prot_O43505 [peroxisome] + pmet_HMR_7478 [Golgi apparatus] → keratan sulfate II (core 4-linked), biosynthesis, precursor 8 [Golgi apparatus] + UDP [Golgi apparatus]

13328. (No4) (HMR_7478No4)
   0.000298686 prot_Q67FW5 [peroxisome] + pmet_HMR_7478 [Golgi apparatus] → keratan sulfate II (core 4-linked), biosynthesis, precursor 8 [Golgi apparatus] + UDP [Golgi apparatus]

13329. (No5) (HMR_7478No5)
   0.136166 prot_Q9C0J1 [peroxisome] + pmet_HMR_7478 [Golgi apparatus] → keratan sulfate II (core 4-linked), biosynthesis, precursor 8 [Golgi apparatus] + UDP [Golgi apparatus]

13330. (No6) (HMR_7478No6)
   6.29786 prot_Q9Y2A9 [peroxisome] + pmet_HMR_7478 [Golgi apparatus] → keratan sulfate II (core 4-linked), biosynthesis, precursor 8 [Golgi apparatus] + UDP [Golgi apparatus]

13331. (No1) (HMR_7479No1)
   0.000534188 prot_Q9GZS9 [peroxisome] + pmet_HMR_7479 [Golgi apparatus] → keratan sulfate II (core 4-linked), biosynthesis, precursor 9 [Golgi apparatus] + PAP [Golgi apparatus]

13332. (No2) (HMR_7479No2)
   0.000534188 prot_Q8NCG5 [peroxisome] + pmet_HMR_7479 [Golgi apparatus] → keratan sulfate II (core 4-linked), biosynthesis, precursor 9 [Golgi apparatus] + PAP [Golgi apparatus]

13333. (No3) (HMR_7479No3)
   0.000534188 prot_Q9Y4C5 [peroxisome] + pmet_HMR_7479 [Golgi apparatus] → keratan sulfate II (core 4-linked), biosynthesis, precursor 9 [Golgi apparatus] + PAP [Golgi apparatus]

13334. (No4) (HMR_7479No4)
   0.000534188 prot_Q9GZX3 [peroxisome] + pmet_HMR_7479 [Golgi apparatus] → keratan sulfate II (core 4-linked), biosynthesis, precursor 9 [Golgi apparatus] + PAP [Golgi apparatus]

13335. (No1) (HMR_7480No1)
   5.46162e-08 prot_P15291 [peroxisome] + pmet_HMR_7480 [Golgi apparatus] → keratan sulfate II (core 4-linked), biosynthesis, precursor 10 [Golgi apparatus] + UDP [Golgi apparatus]

13336. (No2) (HMR_7480No2)
   5.46162e-08 prot_O60909 [peroxisome] + pmet_HMR_7480 [Golgi apparatus] → keratan sulfate II (core 4-linked), biosynthesis, precursor 10 [Golgi apparatus] + UDP [Golgi apparatus]

13337. (No3) (HMR_7480No3)
   5.46162e-08 prot_O43286 [peroxisome] + pmet_HMR_7480 [Golgi apparatus] → keratan sulfate II (core 4-linked), biosynthesis, precursor 10 [Golgi apparatus] + UDP [Golgi apparatus]

13338. (No4) (HMR_7480No4)
   5.46162e-08 prot_O60512 [peroxisome] + pmet_HMR_7480 [Golgi apparatus] → keratan sulfate II (core 4-linked), biosynthesis, precursor 10 [Golgi apparatus] + UDP [Golgi apparatus]

13339. (No1) (HMR_7481No1)
   403.063 prot_Q7LGC8 [peroxisome] + pmet_HMR_7481 [Golgi apparatus] → keratan sulfate II (core 4-linked) [Golgi apparatus] + PAP [Golgi apparatus]

13340. (No2) (HMR_7481No2)
   403.063 prot_Q9NS84 [peroxisome] + pmet_HMR_7481 [Golgi apparatus] → keratan sulfate II (core 4-linked) [Golgi apparatus] + PAP [Golgi apparatus]

13341. (No3) (HMR_7481No3)
   0.000534188 prot_O43916 [peroxisome] + pmet_HMR_7481 [Golgi apparatus] → keratan sulfate II (core 4-linked) [Golgi apparatus] + PAP [Golgi apparatus]

13342. (No1) (HMR_7373No1)
   1.62443e-05 prot_Q9BTY2 [peroxisome] + pmet_HMR_7373 [extracellular] → 6-deoxy-L-galactose [extracellular] + keratan sulfate I, degradation product 1 [extracellular]

13343. (No2) (HMR_7373No2)
   1.62443e-05 prot_P04066 [peroxisome] + pmet_HMR_7373 [extracellular] → 6-deoxy-L-galactose [extracellular] + keratan sulfate I, degradation product 1 [extracellular]

13344. (No1) (HMR_7375No1)
   1.62443e-05 prot_Q9BTY2 [peroxisome] + pmet_HMR_7375 [lysosome] → 6-deoxy-L-galactose [lysosome] + keratan sulfate I, degradation product 1 [lysosome]

13345. (No1) (HMR_7376No1)
   H2O [lysosome] + keratan sulfate I, degradation product 1 [lysosome] + 1.00766e-05 prot_P20933 [peroxisome] → L-asparagine [lysosome] + keratan sulfate I, degradation product 2 [lysosome]

13346. (No1) (HMR_7377No1)
   H2O [lysosome] + keratan sulfate I, degradation product 2 [lysosome] + 8.76225e-05 prot_Q8NFI3 [peroxisome] → keratan sulfate I, degradation product 3 [lysosome] + N-acetylglucosamine [lysosome]

13347. (No2) (HMR_7375No2)
   1.62443e-05 prot_P04066 [peroxisome] + pmet_HMR_7375 [lysosome] → 6-deoxy-L-galactose [lysosome] + keratan sulfate I, degradation product 1 [lysosome]

13348. (No1) (HMR_7378No1)
   1.56318e-07 prot_P10619 [peroxisome] + pmet_HMR_7378 [lysosome] → keratan sulfate I, degradation product 4 [lysosome] + N-acetylneuraminate [lysosome]

13349. (No2) (HMR_7378No2)
   7.51984e-05 prot_P34059 [peroxisome] + pmet_HMR_7378 [lysosome] → keratan sulfate I, degradation product 4 [lysosome] + N-acetylneuraminate [lysosome]

13350. (No3) (HMR_7378No3)
   8.76225e-06 prot_P16278 [peroxisome] + pmet_HMR_7378 [lysosome] → keratan sulfate I, degradation product 4 [lysosome] + N-acetylneuraminate [lysosome]

13351. (No4) (HMR_7378No4)
   1.20773e-05 prot_Q99519 [peroxisome] + pmet_HMR_7378 [lysosome] → keratan sulfate I, degradation product 4 [lysosome] + N-acetylneuraminate [lysosome]

13352. (No1) (HMR_7379No1)
   1.56318e-07 prot_P10619 [peroxisome] + pmet_HMR_7379 [lysosome] → keratan sulfate I, degradation product 5 [lysosome] + sulfate [lysosome]

13353. (No2) (HMR_7379No2)
   7.51984e-05 prot_P34059 [peroxisome] + pmet_HMR_7379 [lysosome] → keratan sulfate I, degradation product 5 [lysosome] + sulfate [lysosome]

13354. (No3) (HMR_7379No3)
   8.76225e-06 prot_P16278 [peroxisome] + pmet_HMR_7379 [lysosome] → keratan sulfate I, degradation product 5 [lysosome] + sulfate [lysosome]

13355. (No4) (HMR_7379No4)
   1.20773e-05 prot_Q99519 [peroxisome] + pmet_HMR_7379 [lysosome] → keratan sulfate I, degradation product 5 [lysosome] + sulfate [lysosome]

13356. (No1) (HMR_7380No1)
   1.56318e-07 prot_P10619 [peroxisome] + pmet_HMR_7380 [lysosome] → 2 galactose [lysosome] + keratan sulfate I, degradation product 6 [lysosome]

13357. (No1) (HMR_7381No1)
   H2O [lysosome] + keratan sulfate I, degradation product 6 [lysosome] + 0.000218581 prot_P15586 [peroxisome] → keratan sulfate I, degradation product 7 [lysosome] + sulfate [lysosome]

13358. (No2) (HMR_7380No2)
   7.51984e-05 prot_P34059 [peroxisome] + pmet_HMR_7380 [lysosome] → 2 galactose [lysosome] + keratan sulfate I, degradation product 6 [lysosome]

13359. (No3) (HMR_7380No3)
   8.76225e-06 prot_P16278 [peroxisome] + pmet_HMR_7380 [lysosome] → 2 galactose [lysosome] + keratan sulfate I, degradation product 6 [lysosome]

13360. (No4) (HMR_7380No4)
   1.20773e-05 prot_Q99519 [peroxisome] + pmet_HMR_7380 [lysosome] → 2 galactose [lysosome] + keratan sulfate I, degradation product 6 [lysosome]

13361. (No1) (HMR_7382No1)
   6.29786e-07 prot_P07686 [peroxisome] + pmet_HMR_7382 [lysosome] → keratan sulfate I, degradation product 8 [lysosome] + 2 N-acetylglucosamine [lysosome] + sulfate [lysosome]

13362. (No2) (HMR_7382No2)
   6.29786e-07 prot_Q8WVB3 [peroxisome] + pmet_HMR_7382 [lysosome] → keratan sulfate I, degradation product 8 [lysosome] + 2 N-acetylglucosamine [lysosome] + sulfate [lysosome]

13363. (No3) (HMR_7382No3)
   6.29786e-07 prot_P06865 [peroxisome] + pmet_HMR_7382 [lysosome] → keratan sulfate I, degradation product 8 [lysosome] + 2 N-acetylglucosamine [lysosome] + sulfate [lysosome]

13364. (No1) (HMR_7383No1)
   6.29786e-07 prot_P07686 [peroxisome] + pmet_HMR_7383 [lysosome] → keratan sulfate I, degradation product 8 [lysosome] + 2 N-acetylglucosamine [lysosome]

13365. (No2) (HMR_7383No2)
   6.29786e-07 prot_Q8WVB3 [peroxisome] + pmet_HMR_7383 [lysosome] → keratan sulfate I, degradation product 8 [lysosome] + 2 N-acetylglucosamine [lysosome]

13366. (No3) (HMR_7383No3)
   6.29786e-07 prot_P06865 [peroxisome] + pmet_HMR_7383 [lysosome] → keratan sulfate I, degradation product 8 [lysosome] + 2 N-acetylglucosamine [lysosome]

13367. (No1) (HMR_7384No1)
   1.56318e-07 prot_P10619 [peroxisome] + pmet_HMR_7384 [lysosome] → galactose [lysosome] + keratan sulfate I, degradation product 9 [lysosome]

13368. (No1) (HMR_7385No1)
   H2O [lysosome] + keratan sulfate I, degradation product 9 [lysosome] + 0.000218581 prot_P15586 [peroxisome] → keratan sulfate I, degradation product 10 [lysosome] + sulfate [lysosome]

13369. (No2) (HMR_7384No2)
   7.51984e-05 prot_P34059 [peroxisome] + pmet_HMR_7384 [lysosome] → galactose [lysosome] + keratan sulfate I, degradation product 9 [lysosome]

13370. (No3) (HMR_7384No3)
   8.76225e-06 prot_P16278 [peroxisome] + pmet_HMR_7384 [lysosome] → galactose [lysosome] + keratan sulfate I, degradation product 9 [lysosome]

13371. (No4) (HMR_7384No4)
   1.20773e-05 prot_Q99519 [peroxisome] + pmet_HMR_7384 [lysosome] → galactose [lysosome] + keratan sulfate I, degradation product 9 [lysosome]

13372. (No1) (HMR_7386No1)
   6.29786e-07 prot_P07686 [peroxisome] + pmet_HMR_7386 [lysosome] → keratan sulfate I, degradation product 11 [lysosome] + N-acetylglucosamine [lysosome]

13373. (No2) (HMR_7386No2)
   6.29786e-07 prot_Q8WVB3 [peroxisome] + pmet_HMR_7386 [lysosome] → keratan sulfate I, degradation product 11 [lysosome] + N-acetylglucosamine [lysosome]

13374. (No3) (HMR_7386No3)
   6.29786e-07 prot_P06865 [peroxisome] + pmet_HMR_7386 [lysosome] → keratan sulfate I, degradation product 11 [lysosome] + N-acetylglucosamine [lysosome]

13375. (No1) (HMR_7387No1)
   6.29786e-07 prot_P07686 [peroxisome] + pmet_HMR_7387 [lysosome] → keratan sulfate I, degradation product 11 [lysosome] + N-acetylglucosamine [lysosome] + sulfate [lysosome]

13376. (No2) (HMR_7387No2)
   6.29786e-07 prot_Q8WVB3 [peroxisome] + pmet_HMR_7387 [lysosome] → keratan sulfate I, degradation product 11 [lysosome] + N-acetylglucosamine [lysosome] + sulfate [lysosome]

13377. (No3) (HMR_7387No3)
   6.29786e-07 prot_P06865 [peroxisome] + pmet_HMR_7387 [lysosome] → keratan sulfate I, degradation product 11 [lysosome] + N-acetylglucosamine [lysosome] + sulfate [lysosome]

13378. (No1) (HMR_7388No1)
   1.56318e-07 prot_P10619 [peroxisome] + pmet_HMR_7388 [lysosome] → galactose [lysosome] + keratan sulfate I, degradation product 12 [lysosome]

13379. (No1) (HMR_7389No1)
   H2O [lysosome] + keratan sulfate I, degradation product 12 [lysosome] + 0.000218581 prot_P15586 [peroxisome] → keratan sulfate I, degradation product 13 [lysosome] + sulfate [lysosome]

13380. (No2) (HMR_7388No2)
   7.51984e-05 prot_P34059 [peroxisome] + pmet_HMR_7388 [lysosome] → galactose [lysosome] + keratan sulfate I, degradation product 12 [lysosome]

13381. (No3) (HMR_7388No3)
   8.76225e-06 prot_P16278 [peroxisome] + pmet_HMR_7388 [lysosome] → galactose [lysosome] + keratan sulfate I, degradation product 12 [lysosome]

13382. (No4) (HMR_7388No4)
   1.20773e-05 prot_Q99519 [peroxisome] + pmet_HMR_7388 [lysosome] → galactose [lysosome] + keratan sulfate I, degradation product 12 [lysosome]

13383. (No1) (HMR_7390No1)
   6.29786e-07 prot_P07686 [peroxisome] + pmet_HMR_7390 [lysosome] → keratan sulfate I, degradation product 14 [lysosome] + N-acetylglucosamine [lysosome]

13384. (No2) (HMR_7390No2)
   6.29786e-07 prot_Q8WVB3 [peroxisome] + pmet_HMR_7390 [lysosome] → keratan sulfate I, degradation product 14 [lysosome] + N-acetylglucosamine [lysosome]

13385. (No3) (HMR_7390No3)
   6.29786e-07 prot_P06865 [peroxisome] + pmet_HMR_7390 [lysosome] → keratan sulfate I, degradation product 14 [lysosome] + N-acetylglucosamine [lysosome]

13386. (No1) (HMR_7391No1)
   6.29786e-07 prot_P07686 [peroxisome] + pmet_HMR_7391 [lysosome] → keratan sulfate I, degradation product 14 [lysosome] + N-acetylglucosamine [lysosome] + sulfate [lysosome]

13387. (No2) (HMR_7391No2)
   6.29786e-07 prot_Q8WVB3 [peroxisome] + pmet_HMR_7391 [lysosome] → keratan sulfate I, degradation product 14 [lysosome] + N-acetylglucosamine [lysosome] + sulfate [lysosome]

13388. (No3) (HMR_7391No3)
   6.29786e-07 prot_P06865 [peroxisome] + pmet_HMR_7391 [lysosome] → keratan sulfate I, degradation product 14 [lysosome] + N-acetylglucosamine [lysosome] + sulfate [lysosome]

13389. (No1) (HMR_7392No1)
   1.56318e-07 prot_P10619 [peroxisome] + pmet_HMR_7392 [lysosome] → galactose [lysosome] + keratan sulfate I, degradation product 15 [lysosome]

13390. (No1) (HMR_7393No1)
   H2O [lysosome] + keratan sulfate I, degradation product 15 [lysosome] + 0.000218581 prot_P15586 [peroxisome] → keratan sulfate I, degradation product 16 [lysosome] + sulfate [lysosome]